Atrazine degradation in an organism or community that the file does not name
Subsystem of TBE6-bin-05 (celawson87/reverseEcology), a genome-scale metabolic model of an organism or community that the file does not name. It holds 3 reactions and 2 genes.
The model file names no subsystems; reactions are grouped by the subsystem or pathway that their identifiers have in BiGG, VMH, KEGG or MetaCyc, so a group may be only a fragment of its pathway.

- H2O + 2-Chloro-4-hydroxy-6-amino-1,3,5-triazine <=> H+ + Cl- + Ammelide in the cytosol. 4 ethylamino 2 hydroxy 6 isopropylamino 1 3 5 triazine ethylaminohydrolase (EC 3.5.99.3), encoded by TBE6-bin-05_CDS_2436.
- H2O + H+ + Hydroxyatrazine <=> Ethylamine + N-Isopropylammelide in the cytosol. 4 Ethylamino 2 hydroxy 6 isopropylamino 1 3 5 triazine ethylaminohydrolase (EC 3.5.4.43, 3.5.99.3), encoded by TBE6-bin-05_CDS_2436.
- H2O + Biuret <=> NH3 + Allophanate in the cytosol. biuret amidohydrolase (EC 3.5.1.84), encoded by TBE6-bin-05_CDS_2809.

Genes: TBE6-bin-05_CDS_2436, TBE6-bin-05_CDS_2809